A KEGG organism pathway
Organism: Chionomys nivalis (European snow vole) (Eukaryotes > Animals > Mammals > Rodents)
The steps and any description are KEGG's general ones. This genome's genes are matched to them by orthology.
Only part of this genome's gene assignments is listed here.

Reaction sequence 1 (genes listed for only part of it):
1) IMP => N6-(1,2-Dicarboxyethyl)-AMP. GTP + IMP + L-Aspartate <=> GDP + Orthophosphate + N6-(1,2-Dicarboxyethyl)-AMP (R01135, EC 6.3.4.4). Catalysed by adenylosuccinate synthase: Adss2 (130875038), Adss1 (130883114).
2) N6-(1,2-Dicarboxyethyl)-AMP => AMP. Reaction R01083.
3) AMP <=> ADP. ATP + AMP <=> 2 ADP (R00127, EC 2.7.4.3). Catalysed by adenylate kinase: 130870765, Ak6 (130887174). Alternatively: Nucleoside triphosphate + AMP <=> NDP + ADP (R00333, EC 2.7.4.10). Catalysed by nucleoside-triphosphate--adenylate kinase: Ak3 (130880218).
4) ADP <=> ATP. Reaction R00331.

Reaction sequence 2 (genes listed for only part of it):
1) UDP <=> dUDP. dUDP + Thioredoxin disulfide + H2O <=> Thioredoxin + UDP (R02018, EC 1.17.4.1). Catalysed by ribonucleoside-diphosphate reductase subunit M1: Rrm1 (130880561); ribonucleoside-diphosphate reductase subunit M2: Rrm2 (130877537), 130886752, Rrm2b (130888654).
2) dUDP <=> dUTP. Reaction R02331.
3) dUTP => dUMP. dUTP + H2O <=> dUMP + Diphosphate (R02100, EC 3.6.1.23). Catalysed by dUTP diphosphatase: Dut (130881400).
4) dUMP => dTMP. Reaction R02101 or R06613.
5) dTMP => dTDP. ATP + dTMP <=> ADP + dTDP (R02094, EC 2.7.4.9). Catalysed by dTMP kinase: Dtymk (130869533).
6) dTDP <=> dTTP. Reaction R02093.

Reaction sequence 3 (genes listed for only part of it):
1) AMP => IMP. AMP + H2O <=> IMP + Ammonia (R00181, EC 3.5.4.6). Catalysed by AMP deaminase: Ampd3 (130879695), Ampd1 (130889522), Ampd2 (130890221).
2) IMP => Inosine. IMP + H2O <=> Inosine + Orthophosphate (R01126, EC 3.1.3.5). Catalysed by 5'-nucleotidase: Nt5c1b (130875921), Nt5m (130878455), Nt5c (130878535), Nt5c2 (130879114), Nt5c1a (130884243); 5'-nucleotidase: Nt5e (130873780).
3) From the substrate of step 1: AMP => Adenosine. AMP + H2O <=> Adenosine + Orthophosphate (R00183, EC 3.1.3.5). Catalysed by 5'-nucleotidase: Nt5c1b, Nt5m, Nt5c, Nt5c2, Nt5c1a; 5'-nucleotidase: Nt5e.
4) Adenosine => Inosine. Adenosine + H2O <=> Inosine + Ammonia (R01560, EC 3.5.4.4). Catalysed by adenosine deaminase: Ada (130881570).
5) Inosine <=> Hypoxanthine. Reaction R01863.
6) Hypoxanthine => Xanthine. Hypoxanthine + NAD+ + H2O <=> Xanthine + NADH + H+ (R01768, EC 1.17.1.4). Catalysed by xanthine dehydrogenase/oxidase: Xdh (130880977). Alternatively: Hypoxanthine + Oxygen + H2O <=> Xanthine + Hydrogen peroxide (R01769, EC 1.17.3.2). Catalysed by xanthine dehydrogenase/oxidase: Xdh.
7) Xanthine => Urate. Xanthine + NAD+ + H2O <=> Urate + NADH + H+ (R02103, EC 1.17.1.4). Catalysed by xanthine dehydrogenase/oxidase: Xdh. Alternatively: Xanthine + H2O + Oxygen <=> Urate + Hydrogen peroxide (R02107, EC 1.17.3.2). Catalysed by xanthine dehydrogenase/oxidase: Xdh.

Reaction sequence 4 (genes listed for only part of it):
1) ADP => dADP. dADP + Thioredoxin disulfide + H2O <=> Thioredoxin + ADP (R02017, EC 1.17.4.1). Catalysed by ribonucleoside-diphosphate reductase subunit M1: Rrm1; ribonucleoside-diphosphate reductase subunit M2: Rrm2, 130886752, Rrm2b.
2) dADP <=> dATP. Reaction R01137.
3) New starting compound: GDP => dGDP. dGDP + Thioredoxin disulfide + H2O <=> GDP + Thioredoxin (R02019, EC 1.17.4.1). Catalysed by ribonucleoside-diphosphate reductase subunit M1: Rrm1; ribonucleoside-diphosphate reductase subunit M2: Rrm2, 130886752, Rrm2b.
4) dGDP <=> dGTP. Reaction R01857.
5) New starting compound: CDP => dCDP. dCDP + Thioredoxin disulfide + H2O <=> Thioredoxin + CDP (R02024, EC 1.17.4.1). Catalysed by ribonucleoside-diphosphate reductase subunit M1: Rrm1; ribonucleoside-diphosphate reductase subunit M2: Rrm2, 130886752, Rrm2b.
6) dCDP <=> dCTP. Reaction R02326.
7) New starting compound: UDP <=> dUDP. Reaction R02018 (Rrm1, Rrm2, 130886752, Rrm2b), as in step 1 of reaction sequence 2.
8) dUDP <=> dUTP. Reaction R02331.

Reaction sequence 5 (genes listed for only part of it):
1) UMP <=> UDP. ATP + UMP <=> ADP + UDP (R00158, EC 2.7.4.14). Catalysed by UMP-CMP kinase: Cmpk1 (130884488).
2) UDP <=> UTP. Reaction R00156.
3) UTP => CTP. ATP + UTP + Ammonia <=> ADP + Orthophosphate + CTP (R00571, EC 6.3.4.2). Catalysed by CTP synthase: Ctps2 (130867900), Ctps1 (130883646). Alternatively: ATP + UTP + L-Glutamine + H2O <=> ADP + Orthophosphate + CTP + L-Glutamate (R00573, EC 6.3.4.2). Catalysed by CTP synthase: Ctps2, Ctps1.
4) CTP <=> CDP. Reaction R00570.

Reaction sequence 6 (genes listed for only part of it):
1) GMP => Guanosine. GMP + H2O <=> Guanosine + Orthophosphate (R01227, EC 3.1.3.5). Catalysed by 5'-nucleotidase: Nt5c1b, Nt5m, Nt5c, Nt5c2, Nt5c1a; 5'-nucleotidase: Nt5e.
2) Guanosine <=> Guanine. Reaction R02147.
3) Guanine => Xanthine. Guanine + H2O <=> Xanthine + Ammonia (R01676, EC 3.5.4.3). Catalysed by guanine deaminase: Gda (130879589).
4) Xanthine => Urate. Reaction R02103 (Xdh), as in step 7 of reaction sequence 3. Alternatively: Reaction R02107 (Xdh), as in step 7 of reaction sequence 3.

Further reactions:
  Xanthosine 5'-phosphate => GMP. ATP + Xanthosine 5'-phosphate + Ammonia <=> AMP + Diphosphate + GMP (R01230, EC 6.3.5.2). Catalysed by GMP synthase (glutamine-hydrolysing): Gmps (130865855).
  Xanthosine 5'-phosphate => GMP. ATP + Xanthosine 5'-phosphate + L-Glutamine + H2O <=> AMP + Diphosphate + GMP + L-Glutamate (R01231, EC 6.3.5.2). Catalysed by GMP synthase (glutamine-hydrolysing): Gmps.
  ADP => AMP. ADP + H2O <=> AMP + Orthophosphate (R00122, EC 3.6.1.5). Catalysed by apyrase: Entpd8 (130864902), Entpd3 (130873117), Entpd1 (130880491).
  Adenine <=> AMP. AMP + Diphosphate <=> Adenine + 5-Phospho-alpha-D-ribose 1-diphosphate (R00190, EC 2.4.2.7). Catalysed by adenine phosphoribosyltransferase: Aprt (130863640).
  Hypoxanthine => IMP. IMP + Diphosphate <=> Hypoxanthine + 5-Phospho-alpha-D-ribose 1-diphosphate (R01132, EC 2.4.2.8). Catalysed by hypoxanthine phosphoribosyltransferase: Hprt1 (130867429).
  GDP => GMP. GDP + H2O <=> GMP + Orthophosphate (R00328, EC 3.6.1.5, 3.6.1.6). Catalysed by apyrase: Entpd8, Entpd3, Entpd1; ectonucleoside triphosphate diphosphohydrolase 5/6: Entpd6 (130881432), Entpd5 (130882323); soluble calcium-activated nucleotidase 1: Cant1 (130878542); ectonucleoside triphosphate diphosphohydrolase 4: Entpd4 (130885079).
  GMP => IMP. IMP + Ammonia + NADP+ <=> GMP + NADPH + H+ (R01134, EC 1.7.1.7). Catalysed by GMP reductase: Gmpr2 (130885344), Gmpr (130885439).
  Deoxyguanosine => dGMP. ATP + Deoxyguanosine <=> ADP + dGMP (R01967, EC 2.7.1.113). Catalysed by deoxycitidine/deoxyadenosine/deoxyguanosine kinase: Dck (130875848); deoxyguanosine kinase: Dguok (130880326).
  dGMP => Deoxyguanosine. dGMP + H2O <=> Deoxyguanosine + Orthophosphate (R01968, EC 3.1.3.5, 3.1.3.89). Catalysed by 5'-nucleotidase: Nt5c1b, Nt5m, Nt5c, Nt5c2, Nt5c1a; 5'-deoxynucleotidase: Hddc2 (130869486); 5'-nucleotidase: Nt5e.
  Guanine => GMP. GMP + Diphosphate <=> Guanine + 5-Phospho-alpha-D-ribose 1-diphosphate (R01229, EC 2.4.2.8). Catalysed by hypoxanthine phosphoribosyltransferase: Hprt1.
  CDP => CMP. CDP + H2O <=> CMP + Orthophosphate (R00514, EC 3.6.1.5). Catalysed by apyrase: Entpd8, Entpd3, Entpd1.
  UMP => Uridine. UMP + H2O <=> Uridine + Orthophosphate (R00963, EC 3.1.3.5). Catalysed by 5'-nucleotidase: Nt5c1b, Nt5m, Nt5c, Nt5c2, Nt5c1a; 5'-nucleotidase: Nt5e.
  Uridine => UMP. ATP + Uridine <=> ADP + UMP (R00964, EC 2.7.1.48). Catalysed by uridine kinase: Uck1 (130864415), Uck2 (130874936), Uckl1 (130881509).
  Uridine => UMP. GTP + Uridine <=> GDP + UMP (R00968, EC 2.7.1.48). Catalysed by uridine kinase: Uck1, Uck2, Uckl1.
  Uridine <=> Uracil. Uridine + Orthophosphate <=> Uracil + alpha-D-Ribose 1-phosphate (R01876, EC 2.4.2.3). Catalysed by uridine phosphorylase: Upp2 (130864858), Upp1 (130876069).
  CMP => Cytidine. CMP + H2O <=> Cytidine + Orthophosphate (R00511, EC 3.1.3.5). Catalysed by 5'-nucleotidase: Nt5c1b, Nt5m, Nt5c, Nt5c2, Nt5c1a; 5'-nucleotidase: Nt5e.
  Cytidine => CMP. ATP + Cytidine <=> ADP + CMP (R00513, EC 2.7.1.48). Catalysed by uridine kinase: Uck1, Uck2, Uckl1.
  CMP <=> CDP. ATP + CMP <=> ADP + CDP (R00512, EC 2.7.4.14). Catalysed by UMP-CMP kinase: Cmpk1.
  Cytidine => CMP. GTP + Cytidine <=> GDP + CMP (R00517, EC 2.7.1.48). Catalysed by uridine kinase: Uck1, Uck2, Uckl1.
  Cytidine => Uridine. Cytidine + H2O <=> Uridine + Ammonia (R01878, EC 3.5.4.5). Catalysed by cytidine deaminase: Cda (130884278).
  dCTP => dCMP. dCTP + H2O <=> dCMP + Diphosphate (R01668, EC 3.6.1.12). Catalysed by dCTP diphosphatase: Dctpp1 (130880298).
  dCMP => dUMP. dCMP + H2O <=> dUMP + Ammonia (R01663, EC 3.5.4.12). Catalysed by dCMP deaminase: Dctd (130862877).
  dUMP => dUDP. ATP + dUMP <=> ADP + dUDP (R02098, EC 2.7.4.9). Catalysed by dTMP kinase: Dtymk.
  dUMP => Deoxyuridine. dUMP + H2O <=> Deoxyuridine + Orthophosphate (R02102, EC 3.1.3.5, 3.1.3.89). Catalysed by 5'-nucleotidase: Nt5c1b, Nt5m, Nt5c, Nt5c2, Nt5c1a; 5'-deoxynucleotidase: Hddc2; 5'-nucleotidase: Nt5e.
  Deoxyuridine => dUMP. ATP + Deoxyuridine <=> ADP + dUMP (R02099, EC 2.7.1.21). Catalysed by thymidine kinase: Tk2 (130863840), Tk1 (130878133).
  dCMP => Deoxycytidine. dCMP + H2O <=> Deoxycytidine + Orthophosphate (R01664, EC 3.1.3.5, 3.1.3.89). Catalysed by 5'-nucleotidase: Nt5c1b, Nt5m, Nt5c, Nt5c2, Nt5c1a; 5'-deoxynucleotidase: Hddc2; 5'-nucleotidase: Nt5e.
  Deoxycytidine => dCMP. ATP + Deoxycytidine <=> ADP + dCMP (R01666, EC 2.7.1.74). Catalysed by deoxycitidine/deoxyadenosine/deoxyguanosine kinase: Dck.
  dCMP <=> dCDP. ATP + dCMP <=> ADP + dCDP (R01665, EC 2.7.4.14). Catalysed by UMP-CMP kinase: Cmpk1.
  Deoxycytidine => Deoxyuridine. Deoxycytidine + H2O <=> Deoxyuridine + Ammonia (R02485, EC 3.5.4.5). Catalysed by cytidine deaminase: Cda.
  dTMP => Thymidine. dTMP + H2O <=> Thymidine + Orthophosphate (R01569, EC 3.1.3.5, 3.1.3.89). Catalysed by 5'-nucleotidase: Nt5c1b, Nt5m, Nt5c, Nt5c2, Nt5c1a; 5'-deoxynucleotidase: Hddc2; 5'-nucleotidase: Nt5e.
  Thymidine => dTMP. ATP + Thymidine <=> ADP + dTMP (R01567, EC 2.7.1.21). Catalysed by thymidine kinase: Tk2, Tk1.
  Thymidine <=> Thymine. Thymidine + Orthophosphate <=> Thymine + 2-Deoxy-D-ribose 1-phosphate (R01570, EC 2.4.2.4). Catalysed by thymidine phosphorylase: Tymp (130888594).
  dTDP => dTMP. dTDP + H2O <=> dTMP + Orthophosphate (R02092, EC 3.6.1.5). Catalysed by apyrase: Entpd8, Entpd3, Entpd1.
  dTTP => dTDP. dTTP + H2O <=> dTDP + Orthophosphate (R02095, EC 3.6.1.5). Catalysed by apyrase: Entpd8, Entpd3, Entpd1.
  dTTP => dTMP. dTTP + H2O <=> dTMP + Diphosphate (R11323, EC 3.6.1.9). Catalysed by ectonucleotide pyrophosphatase/phosphodiesterase family member 1/3: Enpp1 (130865205), Enpp3 (130865221).
  Adenosine <=> AMP. ATP + Adenosine <=> ADP + AMP (R00185, EC 2.7.1.20). Catalysed by adenosine kinase: Adk (130885176).
  Xanthine => Xanthosine 5'-phosphate. Xanthosine 5'-phosphate + Diphosphate <=> Xanthine + 5-Phospho-alpha-D-ribose 1-diphosphate (R02142, EC 2.4.2.8). Catalysed by hypoxanthine phosphoribosyltransferase: Hprt1.
  Xanthosine 5'-phosphate => Xanthosine. Xanthosine 5'-phosphate + H2O <=> Xanthosine + Orthophosphate (R02719, EC 3.1.3.5). Catalysed by 5'-nucleotidase: Nt5c1b, Nt5m, Nt5c, Nt5c2, Nt5c1a; 5'-nucleotidase: Nt5e.
  ATP => ADP. ATP + H2O <=> ADP + Orthophosphate (R00086, EC 3.6.1.5). Catalysed by apyrase: Entpd8, Entpd3, Entpd1.
  ATP => AMP. ATP + H2O <=> AMP + Diphosphate (R00087, EC 3.6.1.9). Catalysed by ectonucleotide pyrophosphatase/phosphodiesterase family member 1/3: Enpp1, Enpp3.
  GTP => GDP. GTP + H2O <=> GDP + Orthophosphate (R00335, EC 3.6.1.5). Catalysed by apyrase: Entpd8, Entpd3, Entpd1.
  GTP => GMP. GTP + H2O <=> GMP + Diphosphate (R00426, EC 3.6.1.9). Catalysed by ectonucleotide pyrophosphatase/phosphodiesterase family member 1/3: Enpp1, Enpp3.
  UTP => UDP. UTP + H2O <=> UDP + Orthophosphate (R00159, EC 3.6.1.5). Catalysed by apyrase: Entpd8, Entpd3, Entpd1.
  UTP => UMP. UTP + H2O <=> UMP + Diphosphate (R00662, EC 3.6.1.9). Catalysed by ectonucleotide pyrophosphatase/phosphodiesterase family member 1/3: Enpp1, Enpp3.
  CTP => CMP. CTP + H2O <=> CMP + Diphosphate (R00515, EC 3.6.1.9). Catalysed by ectonucleotide pyrophosphatase/phosphodiesterase family member 1/3: Enpp1, Enpp3.
  CTP => CDP. CTP + H2O <=> CDP + Orthophosphate (R00569, EC 3.6.1.5). Catalysed by apyrase: Entpd8, Entpd3, Entpd1.
  XTP => Xanthosine 5'-phosphate. XTP + H2O <=> Xanthosine 5'-phosphate + Diphosphate (R02720, EC 3.6.1.66). Catalysed by XTP/dITP diphosphohydrolase: Itpa (130881321).
  dITP => 2'-Deoxyinosine 5'-phosphate. dITP + H2O <=> 2'-Deoxyinosine 5'-phosphate + Diphosphate (R03531, EC 3.6.1.66). Catalysed by XTP/dITP diphosphohydrolase: Itpa.
  2'-Deoxyinosine 5'-phosphate => Deoxyinosine. 2'-Deoxyinosine 5'-phosphate + H2O <=> Deoxyinosine + Orthophosphate (R12958, EC 3.1.3.5, 3.1.3.89). Catalysed by 5'-nucleotidase: Nt5c1b, Nt5m, Nt5c, Nt5c2, Nt5c1a; 5'-deoxynucleotidase: Hddc2; 5'-nucleotidase: Nt5e.
  dIDP => 2'-Deoxyinosine 5'-phosphate. dIDP + H2O <=> 2'-Deoxyinosine 5'-phosphate + Orthophosphate (R10235, EC 3.6.1.64). Catalysed by U8 snoRNA-decapping enzyme: 130873063.
  ITP => IDP. ITP + H2O <=> IDP + Orthophosphate (R00719, EC 3.6.1.5). Catalysed by apyrase: Entpd8, Entpd3, Entpd1.
  IDP => IMP. IDP + H2O <=> IMP + Orthophosphate (R00961, EC 3.6.1.5, 3.6.1.6, 3.6.1.64). Catalysed by apyrase: Entpd8, Entpd3, Entpd1; ectonucleoside triphosphate diphosphohydrolase 5/6: Entpd6, Entpd5; soluble calcium-activated nucleotidase 1: Cant1; ectonucleoside triphosphate diphosphohydrolase 4: Entpd4; U8 snoRNA-decapping enzyme: 130873063.
  dAMP <=> dADP. ATP + dAMP <=> ADP + dADP (R01547, EC 2.7.4.3). Catalysed by adenylate kinase: 130870765, Ak6.
  dAMP => Deoxyadenosine. dAMP + H2O <=> Deoxyadenosine + Orthophosphate (R02088, EC 3.1.3.5, 3.1.3.89). Catalysed by 5'-nucleotidase: Nt5c1b, Nt5m, Nt5c, Nt5c2, Nt5c1a; 5'-deoxynucleotidase: Hddc2; 5'-nucleotidase: Nt5e.
  Deoxyadenosine => dAMP. ATP + Deoxyadenosine <=> ADP + dAMP (R02089, EC 2.7.1.76). Catalysed by deoxycitidine/deoxyadenosine/deoxyguanosine kinase: Dck.
  Deoxyadenosine => Deoxyinosine. Deoxyadenosine + H2O <=> Deoxyinosine + Ammonia (R02556, EC 3.5.4.4). Catalysed by adenosine deaminase: Ada.

This pathway is Nucleotide metabolism - Chionomys nivalis (European snow vole).
KEGG pathway cnl01232
Class: Pathway map

Modules complete in this genome:
  Adenine ribonucleotide biosynthesis, IMP => ADP,ATP (M00049)
  Pyrimidine deoxyribonucleotide biosynthesis, UDP => dTTP (M00938)
